Pyruvate metabolism in Enterococcus faecalis T4
Subsystem of AGORA2 Enterococcus faecalis T4, a genome-scale metabolic model of Enterococcus faecalis T4, version 2.01. It holds 17 reactions and 22 genes.

- Acetaldehyde + Coenzyme A + Nicotinamide adenine dinucleotide <=> Acetyl-CoA + proton + Nicotinamide adenine dinucleotide - reduced in the cytosol. acetaldehyde dehydrogenase (acetylating) (EC 1.2.1.10), encoded by WUA_RS07330 or WUA_RS10695. MetaNetX MNXR353.
- Acetyl-CoA + Carboxybiotin-carboxyl-carrier protein => Holocarboxylase (biotin covalent bound to Lys residue of apoC) + Malonyl-CoA in the cytosol. Acetyl-CoA:carbon-dioxide ligase (ADP-forming) (EC 6.4.1.2), encoded by WUA_RS15870 and WUA_RS15865. MetaNetX MNXR48676.
- Acetyl-CoA + Carbon dioxide + Reduced ferredoxin <=> Coenzyme A + Oxidized ferredoxin + proton + Pyruvate in the cytosol. Pyruvate-flavodoxin oxidoreductase (EC 1.2.7.-) (EC 1.2.7.1), encoded by WUA_RS13130 or WUA_RS14655. MetaNetX MNXR84837.
- Coenzyme A + Pyruvate => Acetyl-CoA + Formate in the cytosol. pyruvate formate lyase (EC 2.3.1.54), encoded by WUA_RS10640 or WUA_RS10635. MetaNetX MNXR4175.
- Acetyl-CoA + hydrogenphosphate <=> Acetyl phosphate + Coenzyme A in the cytosol. phosphotransacetylase (EC 2.3.1.8), encoded by WUA_RS07575. MetaNetX MNXR4502.
- Acetate + ATP <=> Acetyl phosphate + ADP in the cytosol. acetate kinase (EC 2.7.2.1), encoded by WUA_RS12550. MetaNetX MNXR390.
- D-Glyceraldehyde + proton + Nicotinamide adenine dinucleotide - reduced <=> Glycerol + Nicotinamide adenine dinucleotide in the cytosol. alcohol dehydrogenase (glycerol) (EC 1.1.1.1), encoded by WUA_RS10740 or WUA_RS07330. MetaNetX MNXR68334.
- butanol + Nicotinamide adenine dinucleotide <=> Butanal + proton + Nicotinamide adenine dinucleotide - reduced in the cytosol. alcohol dehydrogenase (butanol) (EC 1.1.1.-), encoded by unknown gene and WUA_RS04430. MetaNetX MNXR15352.
- glycerone + Phosphoenolpyruvate => Dihydroxyacetone phosphate + Pyruvate in the cytosol. Dihydroxyacetone phosphotransferase (EC 2.7.1.121), encoded by WUA_RS09685 or WUA_RS09685 or WUA_RS09695 or WUA_RS09690. MetaNetX MNXR1539.
- Dihydroxyacetone phosphate => methylglyoxal + hydrogenphosphate in the cytosol. Methylglyoxal Synthase (EC 4.2.3.3), encoded by WUA_RS07525. Rhea 17940; KEGG R01016; MetaNetX MNXR101551.
- Reduced glutathione + methylglyoxal => (R)-S-lactoylglutathionate(1-) in the cytosol. Lactoylglutathione Lyase (EC 4.4.1.5), encoded by WUA_RS08605. Rhea 19072; KEGG R02530; MetaNetX MNXR100355.
- Water + (R)-S-lactoylglutathionate(1-) => Reduced glutathione + proton + D-lactate in the cytosol. Hydroxyacylglutathione Hydrolase (EC 3.1.2.6), encoded by WUA_RS14270. Rhea 25248; KEGG R01736; MetaNetX MNXR100353.
- Water + (S)-lactaldehyde + Nicotinamide adenine dinucleotide => 2 proton + L-lactate + Nicotinamide adenine dinucleotide - reduced in the cytosol. Lactaldehyde Dehydrogenase (EC 1.2.1.22), encoded by WUA_RS04720. Rhea 14280; KEGG R01446; MetaNetX MNXR101018.
- 2 Ferricytochrome c + L-lactate => 2 Ferrocytochrome C + 2 proton + Pyruvate in the cytosol. L-Lactate dehydrogenase, irreversible, encoded by WUA_RS04725 or WUA_RS06155.
- L-lactate + Ubiquinone-8 => Pyruvate + Ubiquinol-8 in the cytosol. L-Lactate dehydrogenase (ubiquinone) (EC 1.1.2.3), encoded by WUA_RS04725 or WUA_RS06155. MetaNetX MNXR55668.
- L-lactate + Menaquinone 8 => Menaquinol 8 + Pyruvate in the cytosol. L-Lactate dehydrogenase (menaquinone) (EC 1.1.2.3), encoded by WUA_RS04725 or WUA_RS06155. MetaNetX MNXR69304.
- L-malate + Nicotinamide adenine dinucleotide phosphate => Carbon dioxide + Nicotinamide adenine dinucleotide phosphate - reduced + Pyruvate in the cytosol. Malic Enzyme (NADP) (EC 1.1.1.40), encoded by WUA_RS08930. Rhea 18256; KEGG R00216; MetaNetX MNXR101443.